Adenosylcobalamin Salvage from Cobinamide (SMP0467378)

Organism: Fusobacterium nucleatum subsp. animalis 4_8
Category: Metabolite Pathway / Metabolic
Propagated by homology from SMP0001898

Summary
Cobinamide is incorporated from the extracellular space through a transport system into the cytosol. Once inside the cytosol, cobinamide interacts with ATP through a cobinamide adenosyl transferase resulting in the release of a triphosphate and an adenosylcobinamide. The latter compound is then phosphorylated through an ATP-dependent cobinamide kinase resulting in the release of ADP, a hydrogen ion and adenosyl-cobinamide phosphate. This last compound then interacts with GTP and a hydrogen ion through a cobinamide-P guanylyltransferase resulting in the release of a pyrophosphate and an adenosylcobinamide-GDP. A dimethylbenzimidazole interacts with a nicotinate D-ribonucleotide through a nicotinate-nucleotide dimethylbenzumidazole phosphoribosyltransferase resulting in the release of a nicotinate, a hydrogen ion and an alpha-ribazole 5' phosphate. The adenosylcobinamide-GDP and the alpha-ribazole 5' phosphate interact together through a cobalamin 5' phosphate synthase resulting in the release of a hydrogen ion, a GMP and Adenosylcobalamin 5'-phosphate. The latter compound then interacts with a water molecule through an adenosylcbalamin 5' phosphate phosphatase resulting in the release of a phosphate and a coenzyme B12. Likewise a cobalamin molecule can interact with ATP through a cobalamin adenosyltransferase resulting in the release of a triphosphate and a coenzyme B12